One subsystem of 2702.522 (emmamglass/bacterialvaginosis_interactions), a genome-scale metabolic model of Gardnerella vaginalis: 14 reactions and 12 genes.
The model file names no subsystems; reactions are grouped by the subsystem or pathway that their identifiers have in BiGG, VMH, KEGG or MetaCyc, so a group may be only a fragment of its pathway.
Identifiers like gvh:HMPREF9231_1230 are KEGG genes, often of other species, which seem to stand in for this genome's matching genes.

- (2S,4R)-2-amino-4-hydroxypentanedioate + 2-Oxoglutarate ⇌ (2R)-2-hydroxy-4-oxopentanedioate + L-Glutamate in the cytosol. L-erythro-4-Hydroxyglutamate:2-oxoglutarate aminotransferase (EC 2.6.1.1, 2.6.1.23), encoded by gvh:HMPREF9231_1230.
- Acetyl-CoA + L-Glutamate → N-Acetyl-L-glutamate + CoA + H+ in the cytosol. Amino-Acid N-Acetyltransferase (EC 2.3.1.1), encoded by cig:E7741_00380.
- ATP + L-Glutamate ⇌ L-Glutamyl 5-phosphate + ADP in the cytosol. ATP-L-glutamate 5-phosphotransferase (EC 2.7.2.11), encoded by gvh:HMPREF9231_1231.
- NADPH + H+ + L-Glutamyl 5-phosphate → L-Glutamate5-semialdehyde + NADP + Phosphate in the cytosol. Glutamate-5-Semialdehyde Dehydrogenase, Glyoxysome (EC 1.2.1.41), encoded by gvh:HMPREF9231_0705.
- Ornithine → L-Proline + NH3 in the cytosol. L-Ornithine Ammonia-Lyase (Cyclizing; L-Proline-Forming) (EC 4.3.1.12), encoded by car:cauri_1343.
- L-Proline → D-Proline in the cytosol. Proline Racemase (EC 5.1.1.4), encoded by hdi:HDIA_0807.
- NADP + L-Proline ⇌ 1-Pyrroline-5-carboxylate + NADPH + 2 H+ in the cytosol. 1-pyrroline-5-carboxylate reductase (EC 1.5.1.2), encoded by gvh:HMPREF9231_0861.
- NAD + L-Proline ⇌ NADH + 2 H+ + 1-Pyrroline-5-carboxylate in the cytosol. 1-pyrroline-5-carboxylate reductase (EC 1.5.1.2), encoded by gvh:HMPREF9231_0861.
- 4-Guanidinobutanamide + H2O → 4-Guanidinobutanoate + NH3 in the cytosol. 4-Guanidinobutanamide amidohydrolase (EC 3.5.1.4), encoded by vei:Veis_0353 or lagg:B0E33_10030.
- gamma-L-Glutamylputrescine + H2O + O2 → gamma-glutamyl-gamma-butyraldehyde + H2O2 + NH3 in the cytosol. rxn05124 (EC 1.4.3.-, 1.4.3.M3), encoded by bac:BamMC406_5161.
- trans-4-Hydroxy-L-proline + NAD ⇌ 3-Hydroxy-L-1-pyrroline-5-carboxylate + NADH + 2 H+ in the cytosol. HPROa (EC 1.5.1.2), encoded by gvh:HMPREF9231_0861.
- NADP + trans-4-Hydroxy-L-proline ⇌ NADPH + 2 H+ + 3-Hydroxy-L-1-pyrroline-5-carboxylate in the cytosol. L-hydroxyproline dehydrogenase (NADP) (EC 1.5.1.2), encoded by gvh:HMPREF9231_0861.
- Ornithine + H+ → Putrescine + CO2 in the cytosol. Ornithine Decarboxylase (EC 4.1.1.17), encoded by nsh:GXM_10276.
- Acetyl-CoA + Putrescine → N-Acetylputrescine + CoA + H+ in the cytosol. Acetyl-Coa:Putrescine N-Acetyltransferase (EC 2.3.1.57), encoded by frf:LO80_03075.

Subsystem: Arginine and proline metabolism